GCA_000020225.1 (dienerlab/2026_strain_course): formate assimilation into 5,10-methylenetetrahydrofolate
Organism: an organism or community that the file does not name
3 reactions and 2 genes.

1. Formate:tetrahydrofolate ligase (ADP-forming) (rxn00690_c0), EC 6.3.4.3
   ATP + Formate + Tetrahydrofolate => Phosphate + ADP + 10-Formyltetrahydrofolate  (cytosol)
   Genes: CP001071_1_1871

2. 5,10-Methenyltetrahydrofolate 5-hydrolase(decyclizing) (rxn01211_c0), EC 3.5.4.9
   H2O + 5-10-Methenyltetrahydrofolate <=> H+ + 10-Formyltetrahydrofolate  (cytosol)
   Genes: CP001071_1_1644

3. 5,10-methylenetetrahydrofolate:NADP+ oxidoreductase (rxn00907_c0), EC 1.5.1.5
   NADP + 5-10-Methylenetetrahydrofolate <=> NADPH + 5-10-Methenyltetrahydrofolate  (cytosol)
   Genes: CP001071_1_1644